Exchange and demand reactions in an organism or community that the file does not name
Subsystem of lane121s003980_megahit (franciscozorrilla/soil_auxo), a genome-scale metabolic model of an organism or community that the file does not name. It holds 212 reactions.

Boundary reactions, cytosol, leaves the system: P-Cresol; 4-Hydroxy-benzyl alcohol; S-Adenosyl-4-methylthio-2-oxobutanoate; Heme O C49H56FeN4O5; Lipoate (protein bound); Molybdate; Siroheme.

Boundary reactions, extracellular space, both ways: 1,4-alpha-D-glucan; 2',3'-Cyclic AMP; 2',3'-Cyclic CMP; 2',3'-Cyclic GMP; 2',3'-Cyclic UMP; 2,5-diketo-D-gluconate; 2-Dehydro-D-gluconate; 2 Hydroxymethyl phenol; 2 methylbutyraldehyde; 2-Phosphoglycolate; 3 AMP; 3 CMP; 3-Methylbutanoic acid; 3 UMP; 4-Aminobutanoate; 4-Hydroxybenzaldehyde; 4-Hydroxybenzoate; 4-Hydroxyphenylacetate; 5-Dehydro-D-gluconate; 5'-deoxyribose; L-alanine-D-glutamate-meso-2,6-diaminoheptanedioate; L-alanine-L-glutamate; Acetate; Acetaldehyde; N-Acetyl-D-glucosamine; R Acetoin; Beta-Alanine; Ala L asp L; Ala L glu L; D-Alanine; L-Alanine; N-Acetyl-D-glucosamine(anhydrous)N-Acetylmuramic acid; L-Arabinose; Arbutin; L-Arginine; L-Asparagine; Arsenite; Arsenate; L-Aspartate; Biotin; Butyrate (n-C4:0); Benzoate; Calcium; Cellulose (n=4 repeating units); Cellulose (n=6 repeating units); Cellobiose; Cys Gly; Choline; Choline sulfate; Citrate; Chloride; CO2; Carbon monoxide; Co2+; L-Carnitine; Copper; Cu+; Hydrogen cyanide; L-Cysteine; Cytidine; Deoxyadenosine; Decanoate (n-C10:0); Deoxycytidine; Dextrin; 4,5-dihydroxy-2,3-pentanedione; Deoxyribose; Deoxyuridine; Enterochelin; Ethanolamine; Ethanol; Fe2+; Iron (Fe3+); Fe(III)dicitrate; Ferrypyoverdine P putida KT2440 specific; Fe-enterobactin; Folate; Formate; N-Formimidoyl-L-glutamate; D-Fructose; L-fuculose; Fumarate; Sn-Glycero-3-phosphocholine; Sn-Glycero-3-phosphoethanolamine; Glycerophosphoglycerol; D-Galacturonate; D-Glucosamine; D-Glucose; D Gluconate; D-Glucarate; D-Glucuronate; L-Glutamine; L-Glutamate; Beta-1,3/1,4-glucan (Barley, n=4, Glc beta1->3,4 Glc); Beta-1,3/1,4-glucan (Barley, n=6, Glc beta1->3,4 Glc); Gly asn L; Gly asp L; Glycine; Gly glu L; Gly pro L C7H12N2O3; Glycine betaine; Glycerol 3-phosphate; Glycerol; Glycolate; Guanosine; Oxidized glutathione; Reduced glutathione; Guanine; Hydrogen; Hydrogen peroxide; H2O; Hydrogen sulfide; H+; Hydroxylamine; Bicarbonate; L-Histidine; Hydroquinone; Hexanoate (n-C6:0); Hypoxanthine; L-Isoleucine; Myo-Inositol; Isovalerate; Potassium; D-Lactate; L-Lactate; Lactose; L-Leucine; Lipoate; Laminaribiose; L-Lysine; Alpha Methyl D glucoside; L-Malate; Maltose; D-Mannose; Beta Methylglucoside; Melibiose; Methanol; Met L ala L C8H16N2O3S; D-Methionine; L-Methionine; L methionine R oxide; L Methionine S oxide; Magnesium; Manganese; D-Mannitol; Molybdate; Methanesulfonate; Nitrogen; Nicotinamide; Ammonium; Nitrite.

Boundary reactions, extracellular space, both ways: Nitrate; Nitric oxide; O2; Octanoate (n-C8:0); L Ornithine; Ornithine; Oxalate; Phosphate; Pimelate; (R)-Pantothenate; Propionate (n-C3:0); L-Proline; L-Prolinylglycine; Putrescine; Pyoverdine P putida specific; Pyruvate; D-Ribose; Riboflavin C17H20N4O6; L-Rhamnose; Sulfur; Salmochelin-S4; Salmochelin-S4-Fe-III; Salicin; Selenate; D-Serine; L-Serine; Shikimate; Selenite; Sulfite; Sulfate; Spermidine; Staphyloferrin A; Succinate; Sucrose; D-tartrate; Thiocyanate; Tagatose; Thiamin; L-Threonine; Thymidine; Toluene; Trehalose; Thiosulfate; Undecaprenyl diphosphate; Undecaprenyl phosphate; Uracil; Urate; Uridine; L-Valine; Xanthine; Xylotriose; D-Xylose; Xylan (4 backbone units, 1 glcur side chain); Xylobiose; Zinc.